One subsystem of Genome-scale model of Yarrowia lipolytica W29 (yhong075-sketch/iyali26_gem), a genome-scale metabolic model of Yarrowia lipolytica: 7 reactions and 8 genes.

- ATP + sulphate -> diphosphate + 5'-adenylyl sulfate in the cytoplasm. sulfate adenylyltransferase (EC 2.7.7.4), encoded by COBRAProtein634.
- ATP + 5'-adenylyl sulfate -> ADP + 3'-phospho-5'-adenylyl sulfate in the cytoplasm. adenylyl-sulfate kinase (EC 2.7.1.25), encoded by COBRAProtein116.
- 3'-phospho-5'-adenylyl sulfate + TRX1 -> 2 H+_p+1 + adenosine 3',5'-bismonophosphate + TRX1-disulphide + sulphite in the cytoplasm. phosphoadenylyl-sulfate reductase (thioredoxin) (EC 1.8.4.8), encoded by YALI1_F02309g and YALI1_B10635g.
- H2O + adenosine 3',5'-bismonophosphate + 4 H+_p+1 -> phosphate + AMP in the cytoplasm. 3',5'-bisphosphate nucleotidase (EC 3.1.3.7), encoded by YALI1_F35109g.
- 2 H+_p+1 + 3 NADPH + sulphite -> 3 H2O + 3 NADP(+)_C21H28N7O17P3 + hydrogen sulfide in the cytoplasm. sulfite reductase (NADPH2) (EC 1.8.1.2), encoded by YALI1_D14058g and YALI1_E19603g.
- H2O + 3'-phospho-5'-adenylyl sulfate -> phosphate + 5'-adenylyl sulfate in the cytoplasm. 3'-Phospho-5'-adenylyl sulfate 3'-phosphohydrolase (EC 3.1.3.7), encoded by YALI1_F35109g.
- ADP + sulphate -> phosphate + 5'-adenylyl sulfate in the cytoplasm. sulfate adenylyltransferase (ADP) (EC 2.7.7.5), encoded by YALI1_F37916g.

Genes: YALI1_F35109g, COBRAProtein116, YALI1_F02309g, YALI1_B10635g, COBRAProtein634, YALI1_F37916g, YALI1_D14058g, YALI1_E19603g

Subsystem: Sulfur metabolism